A KEGG organism pathway
Organism: Pseudomonas sessilinigenes (Prokaryotes > Bacteria > other Gammaproteobacteria > Pseudomonas)
Derived from the reference map by orthology, which does not show that the pathway is active here.

Reaction sequence 1
(1) Nitrate => Nitrite. Nitrite + Acceptor + H2O <=> Nitrate + Reduced acceptor (R00798, EC 1.7.99.-). Catalysed by nitrate reductase / nitrite oxidoreductase, alpha subunit: C4K39_2897; nitrate reductase / nitrite oxidoreductase, beta subunit: C4K39_2898; assimilatory nitrate reductase catalytic subunit: C4K39_1969; nitrate reductase gamma subunit: C4K39_2900.
(2) Nitrite => Ammonia. Ammonia + 3 NAD+ + 2 H2O <=> Nitrite + 3 NADH + 3 H+ (R00787, EC 1.7.1.4). Catalysed by nitrite reductase [NAD(P)H] small subunit: C4K39_1970; nitrite reductase [NAD(P)H] large subunit: C4K39_1971. Alternatively: Ammonia + 3 NADP+ + 2 H2O <=> Nitrite + 3 NADPH + 3 H+ (R00789, EC 1.7.1.4). Catalysed by nitrite reductase [NAD(P)H] small subunit: C4K39_1970; nitrite reductase [NAD(P)H] large subunit: C4K39_1971.

Reaction sequence 2 (genes listed for only part of it)
(1) Nitrate => Nitrite. Reaction R00798 (C4K39_2897, C4K39_2898, C4K39_1969, C4K39_2900), as in step 1 of reaction sequence 1.
(2) Nitrite => Nitric oxide. Nitric oxide + H2O + Ferricytochrome c <=> Nitrite + Ferrocytochrome c + H+ (R00783, EC 1.7.2.1). Catalysed by nitrite reductase (NO-forming) / hydroxylamine reductase: C4K39_2872. Alternatively: Nitric oxide + H2O + Oxidized azurin <=> Nitrite + Reduced azurin + H+ (R00785, EC 1.7.2.1). Catalysed by nitrite reductase (NO-forming) / hydroxylamine reductase: C4K39_2872.
(3) Nitric oxide => Nitrous oxide. 2 Nitric oxide + 2 Ferrocytochrome c + 2 H+ <=> Nitrous oxide + 2 Ferricytochrome c + H2O (R00294, EC 1.7.2.5). Catalysed by nitric oxide reductase subunit C: C4K39_2876; nitric oxide reductase subunit B: C4K39_2877.
(4) Nitrous oxide => Nitrogen. Reaction R02804. No gene is listed for this step.

Further reactions
- Nitrate => Nitrite. Nitrate + Hydroquinone <=> Nitrite + Quinone + H2O (R09497, EC 1.7.5.1). Catalysed by nitrate reductase / nitrite oxidoreductase, alpha subunit: C4K39_2897; nitrate reductase / nitrite oxidoreductase, beta subunit: C4K39_2898; nitrate reductase gamma subunit: C4K39_2900.

The pathway described above: Nitrogen cycle - Pseudomonas sessilinigenes
KEGG pathway psep01310
Class: Pathway map

Modules complete in this genome
- Assimilatory nitrate reduction, nitrate => ammonia (M00531)
